One subsystem of model_Tgondii_diamond (BioSystemsUM/merlinv4_paper), a genome-scale metabolic model of Toxoplasma gondii ME49: 4 reactions and 7 genes.

1. FAD + H2O <=> AMP + FMN, EC 3.6.1.9, 3.6.1.18
   H2O + FAD <=> AMP + FMN  (inside)
   Genes: TGME49_202300

2. ATP + FMN <=> Diphosphate + FAD, EC 2.7.7.2
   ATP + FMN <=> Diphosphate + FAD  (inside)
   Genes: TGME49_214280

3. ATP + Riboflavin <=> ADP + FMN, EC 2.7.1.26
   Riboflavin + ATP <=> ADP + FMN  (inside)
   Genes: TGME49_216740

4. FMN + H2O <=> Riboflavin + Orthophosphate, EC 3.1.3.102, 3.1.3.2
   H2O + FMN <=> Riboflavin + Orthophosphate  (inside)
   Genes: GAP50 [TGME49_219320] or IMC2A [TGME49_228170] or TGME49_228160 or TGME49_297650

Genes: TGME49_214280, TGME49_202300, TGME49_216740, GAP50, IMC2A, TGME49_228160, TGME49_297650

Subsystem: Riboflavin metabolism